Fatty acid activation (endoplasmic reticular) in Homo sapiens (part 1 of 3)
Subsystem of ecModel (SysBioChalmers/EnzymeConstrained_humanModels), a genome-scale metabolic model of Homo sapiens. It holds 438 reactions and 4 genes.

1. (arm) (arm_HMR_2959)
   ATP + CoA + oleate => pmet_HMR_2959  (endoplasmic reticulum)
   Genes: ACSL4 or ACSL3 or ACSL1

2. (No1) (HMR_2959No1)
   0.0095785 prot_O60488 [extracellular] + pmet_HMR_2959 [endoplasmic reticulum] => AMP [endoplasmic reticulum] + oleoyl-CoA [endoplasmic reticulum] + PPi [endoplasmic reticulum]
   Genes: ACSL4

3. (No2) (HMR_2959No2)
   0.0095785 prot_O95573 [extracellular] + pmet_HMR_2959 [endoplasmic reticulum] => AMP [endoplasmic reticulum] + oleoyl-CoA [endoplasmic reticulum] + PPi [endoplasmic reticulum]
   Genes: ACSL3

4. (No3) (HMR_2959No3)
   0.0095785 prot_P33121 [extracellular] + pmet_HMR_2959 [endoplasmic reticulum] => AMP [endoplasmic reticulum] + oleoyl-CoA [endoplasmic reticulum] + PPi [endoplasmic reticulum]
   Genes: ACSL1

5. (arm) (arm_HMR_2942)
   AMP + lauroyl-CoA + PPi => pmet_HMR_2942  (endoplasmic reticulum)
   Genes: ACSL4 or ACSL3 or ACSL1

6. (No1) (HMR_2942No1)
   0.00023148 prot_O60488 [extracellular] + pmet_HMR_2942 [endoplasmic reticulum] => ATP [endoplasmic reticulum] + CoA [endoplasmic reticulum] + lauric acid [endoplasmic reticulum]
   Genes: ACSL4

7. (reversible) (arm) (arm_HMR_2942_REV)
   ATP + CoA + lauric acid => pmet_HMR_2942_REV  (endoplasmic reticulum)
   Genes: ACSL4 or ACSL3 or ACSL1

8. (reversible) (No1) (HMR_2942_REVNo1)
   0.0095785 prot_O60488 [extracellular] + pmet_HMR_2942_REV [endoplasmic reticulum] => AMP [endoplasmic reticulum] + lauroyl-CoA [endoplasmic reticulum] + PPi [endoplasmic reticulum]
   Genes: ACSL4

9. (reversible) (No2) (HMR_2942_REVNo2)
   0.0095785 prot_O95573 [extracellular] + pmet_HMR_2942_REV [endoplasmic reticulum] => AMP [endoplasmic reticulum] + lauroyl-CoA [endoplasmic reticulum] + PPi [endoplasmic reticulum]
   Genes: ACSL3

10. (reversible) (No3) (HMR_2942_REVNo3)
   0.0095785 prot_P33121 [extracellular] + pmet_HMR_2942_REV [endoplasmic reticulum] => AMP [endoplasmic reticulum] + lauroyl-CoA [endoplasmic reticulum] + PPi [endoplasmic reticulum]
   Genes: ACSL1

11. (No2) (HMR_2942No2)
   0.00023148 prot_O95573 [extracellular] + pmet_HMR_2942 [endoplasmic reticulum] => ATP [endoplasmic reticulum] + CoA [endoplasmic reticulum] + lauric acid [endoplasmic reticulum]
   Genes: ACSL3

12. (No3) (HMR_2942No3)
   0.00023148 prot_P33121 [extracellular] + pmet_HMR_2942 [endoplasmic reticulum] => ATP [endoplasmic reticulum] + CoA [endoplasmic reticulum] + lauric acid [endoplasmic reticulum]
   Genes: ACSL1

13. (arm) (arm_HMR_2943)
   AMP + PPi + tridecanoyl-CoA => pmet_HMR_2943  (endoplasmic reticulum)
   Genes: ACSL4 or ACSL3 or ACSL1

14. (No1) (HMR_2943No1)
   0.00023148 prot_O60488 [extracellular] + pmet_HMR_2943 [endoplasmic reticulum] => ATP [endoplasmic reticulum] + CoA [endoplasmic reticulum] + tridecylic acid [endoplasmic reticulum]
   Genes: ACSL4

15. (reversible) (arm) (arm_HMR_2943_REV)
   ATP + CoA + tridecylic acid => pmet_HMR_2943_REV  (endoplasmic reticulum)
   Genes: ACSL4 or ACSL3 or ACSL1

16. (reversible) (No1) (HMR_2943_REVNo1)
   0.0095785 prot_O60488 [extracellular] + pmet_HMR_2943_REV [endoplasmic reticulum] => AMP [endoplasmic reticulum] + PPi [endoplasmic reticulum] + tridecanoyl-CoA [endoplasmic reticulum]
   Genes: ACSL4

17. (reversible) (No2) (HMR_2943_REVNo2)
   0.0095785 prot_O95573 [extracellular] + pmet_HMR_2943_REV [endoplasmic reticulum] => AMP [endoplasmic reticulum] + PPi [endoplasmic reticulum] + tridecanoyl-CoA [endoplasmic reticulum]
   Genes: ACSL3

18. (reversible) (No3) (HMR_2943_REVNo3)
   0.0095785 prot_P33121 [extracellular] + pmet_HMR_2943_REV [endoplasmic reticulum] => AMP [endoplasmic reticulum] + PPi [endoplasmic reticulum] + tridecanoyl-CoA [endoplasmic reticulum]
   Genes: ACSL1

19. (No2) (HMR_2943No2)
   0.00023148 prot_O95573 [extracellular] + pmet_HMR_2943 [endoplasmic reticulum] => ATP [endoplasmic reticulum] + CoA [endoplasmic reticulum] + tridecylic acid [endoplasmic reticulum]
   Genes: ACSL3

20. (No3) (HMR_2943No3)
   0.00023148 prot_P33121 [extracellular] + pmet_HMR_2943 [endoplasmic reticulum] => ATP [endoplasmic reticulum] + CoA [endoplasmic reticulum] + tridecylic acid [endoplasmic reticulum]
   Genes: ACSL1

21. (arm) (arm_HMR_2944)
   AMP + myristoyl-CoA + PPi => pmet_HMR_2944  (endoplasmic reticulum)
   Genes: ACSL4 or ACSL3 or ACSL1

22. (No1) (HMR_2944No1)
   0.00023148 prot_O60488 [extracellular] + pmet_HMR_2944 [endoplasmic reticulum] => ATP [endoplasmic reticulum] + CoA [endoplasmic reticulum] + myristic acid [endoplasmic reticulum]
   Genes: ACSL4

23. (reversible) (arm) (arm_HMR_2944_REV)
   ATP + CoA + myristic acid => pmet_HMR_2944_REV  (endoplasmic reticulum)
   Genes: ACSL4 or ACSL3 or ACSL1

24. (reversible) (No1) (HMR_2944_REVNo1)
   0.0095785 prot_O60488 [extracellular] + pmet_HMR_2944_REV [endoplasmic reticulum] => AMP [endoplasmic reticulum] + myristoyl-CoA [endoplasmic reticulum] + PPi [endoplasmic reticulum]
   Genes: ACSL4

25. (reversible) (No2) (HMR_2944_REVNo2)
   0.0095785 prot_O95573 [extracellular] + pmet_HMR_2944_REV [endoplasmic reticulum] => AMP [endoplasmic reticulum] + myristoyl-CoA [endoplasmic reticulum] + PPi [endoplasmic reticulum]
   Genes: ACSL3

26. (reversible) (No3) (HMR_2944_REVNo3)
   0.0095785 prot_P33121 [extracellular] + pmet_HMR_2944_REV [endoplasmic reticulum] => AMP [endoplasmic reticulum] + myristoyl-CoA [endoplasmic reticulum] + PPi [endoplasmic reticulum]
   Genes: ACSL1

27. (No2) (HMR_2944No2)
   0.00023148 prot_O95573 [extracellular] + pmet_HMR_2944 [endoplasmic reticulum] => ATP [endoplasmic reticulum] + CoA [endoplasmic reticulum] + myristic acid [endoplasmic reticulum]
   Genes: ACSL3

28. (No3) (HMR_2944No3)
   0.00023148 prot_P33121 [extracellular] + pmet_HMR_2944 [endoplasmic reticulum] => ATP [endoplasmic reticulum] + CoA [endoplasmic reticulum] + myristic acid [endoplasmic reticulum]
   Genes: ACSL1

29. (arm) (arm_HMR_2945)
   5-tetradecenoyl-CoA + AMP + PPi => pmet_HMR_2945  (endoplasmic reticulum)
   Genes: ACSL4 or ACSL3 or ACSL1

30. (No1) (HMR_2945No1)
   0.00023148 prot_O60488 [extracellular] + pmet_HMR_2945 [endoplasmic reticulum] => ATP [endoplasmic reticulum] + CoA [endoplasmic reticulum] + physeteric acid [endoplasmic reticulum]
   Genes: ACSL4

31. (reversible) (arm) (arm_HMR_2945_REV)
   ATP + CoA + physeteric acid => pmet_HMR_2945_REV  (endoplasmic reticulum)
   Genes: ACSL4 or ACSL3 or ACSL1

32. (reversible) (No1) (HMR_2945_REVNo1)
   0.0095785 prot_O60488 [extracellular] + pmet_HMR_2945_REV [endoplasmic reticulum] => 5-tetradecenoyl-CoA [endoplasmic reticulum] + AMP [endoplasmic reticulum] + PPi [endoplasmic reticulum]
   Genes: ACSL4

33. (reversible) (No2) (HMR_2945_REVNo2)
   0.0095785 prot_O95573 [extracellular] + pmet_HMR_2945_REV [endoplasmic reticulum] => 5-tetradecenoyl-CoA [endoplasmic reticulum] + AMP [endoplasmic reticulum] + PPi [endoplasmic reticulum]
   Genes: ACSL3

34. (reversible) (No3) (HMR_2945_REVNo3)
   0.0095785 prot_P33121 [extracellular] + pmet_HMR_2945_REV [endoplasmic reticulum] => 5-tetradecenoyl-CoA [endoplasmic reticulum] + AMP [endoplasmic reticulum] + PPi [endoplasmic reticulum]
   Genes: ACSL1

35. (No2) (HMR_2945No2)
   0.00023148 prot_O95573 [extracellular] + pmet_HMR_2945 [endoplasmic reticulum] => ATP [endoplasmic reticulum] + CoA [endoplasmic reticulum] + physeteric acid [endoplasmic reticulum]
   Genes: ACSL3

36. (No3) (HMR_2945No3)
   0.00023148 prot_P33121 [extracellular] + pmet_HMR_2945 [endoplasmic reticulum] => ATP [endoplasmic reticulum] + CoA [endoplasmic reticulum] + physeteric acid [endoplasmic reticulum]
   Genes: ACSL1

37. (arm) (arm_HMR_2946)
   (9E)-tetradecenoic acid + ATP + CoA => pmet_HMR_2946  (endoplasmic reticulum)
   Genes: ACSL4 or ACSL3 or ACSL1

38. (No1) (HMR_2946No1)
   0.0095785 prot_O60488 [extracellular] + pmet_HMR_2946 [endoplasmic reticulum] => (9E)-tetradecenoyl-CoA [endoplasmic reticulum] + AMP [endoplasmic reticulum] + PPi [endoplasmic reticulum]
   Genes: ACSL4

39. (reversible) (arm) (arm_HMR_2946_REV)
   (9E)-tetradecenoyl-CoA + AMP + PPi => pmet_HMR_2946_REV  (endoplasmic reticulum)
   Genes: ACSL4 or ACSL3 or ACSL1

40. (reversible) (No1) (HMR_2946_REVNo1)
   0.00023148 prot_O60488 [extracellular] + pmet_HMR_2946_REV [endoplasmic reticulum] => (9E)-tetradecenoic acid [endoplasmic reticulum] + ATP [endoplasmic reticulum] + CoA [endoplasmic reticulum]
   Genes: ACSL4

41. (reversible) (No2) (HMR_2946_REVNo2)
   0.00023148 prot_O95573 [extracellular] + pmet_HMR_2946_REV [endoplasmic reticulum] => (9E)-tetradecenoic acid [endoplasmic reticulum] + ATP [endoplasmic reticulum] + CoA [endoplasmic reticulum]
   Genes: ACSL3

42. (reversible) (No3) (HMR_2946_REVNo3)
   0.00023148 prot_P33121 [extracellular] + pmet_HMR_2946_REV [endoplasmic reticulum] => (9E)-tetradecenoic acid [endoplasmic reticulum] + ATP [endoplasmic reticulum] + CoA [endoplasmic reticulum]
   Genes: ACSL1

43. (No2) (HMR_2946No2)
   0.0095785 prot_O95573 [extracellular] + pmet_HMR_2946 [endoplasmic reticulum] => (9E)-tetradecenoyl-CoA [endoplasmic reticulum] + AMP [endoplasmic reticulum] + PPi [endoplasmic reticulum]
   Genes: ACSL3

44. (No3) (HMR_2946No3)
   0.0095785 prot_P33121 [extracellular] + pmet_HMR_2946 [endoplasmic reticulum] => (9E)-tetradecenoyl-CoA [endoplasmic reticulum] + AMP [endoplasmic reticulum] + PPi [endoplasmic reticulum]
   Genes: ACSL1

45. (arm) (arm_HMR_2947)
   (7Z)-tetradecenoic acid + ATP + CoA => pmet_HMR_2947  (endoplasmic reticulum)
   Genes: ACSL4 or ACSL3 or ACSL1

46. (No1) (HMR_2947No1)
   0.0095785 prot_O60488 [extracellular] + pmet_HMR_2947 [endoplasmic reticulum] => (7Z)-tetradecenoyl-CoA [endoplasmic reticulum] + AMP [endoplasmic reticulum] + PPi [endoplasmic reticulum]
   Genes: ACSL4

47. (reversible) (arm) (arm_HMR_2947_REV)
   (7Z)-tetradecenoyl-CoA + AMP + PPi => pmet_HMR_2947_REV  (endoplasmic reticulum)
   Genes: ACSL4 or ACSL3 or ACSL1

48. (reversible) (No1) (HMR_2947_REVNo1)
   0.00023148 prot_O60488 [extracellular] + pmet_HMR_2947_REV [endoplasmic reticulum] => (7Z)-tetradecenoic acid [endoplasmic reticulum] + ATP [endoplasmic reticulum] + CoA [endoplasmic reticulum]
   Genes: ACSL4

49. (reversible) (No2) (HMR_2947_REVNo2)
   0.00023148 prot_O95573 [extracellular] + pmet_HMR_2947_REV [endoplasmic reticulum] => (7Z)-tetradecenoic acid [endoplasmic reticulum] + ATP [endoplasmic reticulum] + CoA [endoplasmic reticulum]
   Genes: ACSL3

50. (reversible) (No3) (HMR_2947_REVNo3)
   0.00023148 prot_P33121 [extracellular] + pmet_HMR_2947_REV [endoplasmic reticulum] => (7Z)-tetradecenoic acid [endoplasmic reticulum] + ATP [endoplasmic reticulum] + CoA [endoplasmic reticulum]
   Genes: ACSL1

51. (No2) (HMR_2947No2)
   0.0095785 prot_O95573 [extracellular] + pmet_HMR_2947 [endoplasmic reticulum] => (7Z)-tetradecenoyl-CoA [endoplasmic reticulum] + AMP [endoplasmic reticulum] + PPi [endoplasmic reticulum]
   Genes: ACSL3

52. (No3) (HMR_2947No3)
   0.0095785 prot_P33121 [extracellular] + pmet_HMR_2947 [endoplasmic reticulum] => (7Z)-tetradecenoyl-CoA [endoplasmic reticulum] + AMP [endoplasmic reticulum] + PPi [endoplasmic reticulum]
   Genes: ACSL1

53. (arm) (arm_HMR_2948)
   AMP + pentadecanoyl-CoA + PPi => pmet_HMR_2948  (endoplasmic reticulum)
   Genes: ACSL4 or ACSL3 or ACSL1

54. (No1) (HMR_2948No1)
   0.00023148 prot_O60488 [extracellular] + pmet_HMR_2948 [endoplasmic reticulum] => ATP [endoplasmic reticulum] + CoA [endoplasmic reticulum] + pentadecylic acid [endoplasmic reticulum]
   Genes: ACSL4

55. (reversible) (arm) (arm_HMR_2948_REV)
   ATP + CoA + pentadecylic acid => pmet_HMR_2948_REV  (endoplasmic reticulum)
   Genes: ACSL4 or ACSL3 or ACSL1

56. (reversible) (No1) (HMR_2948_REVNo1)
   0.0095785 prot_O60488 [extracellular] + pmet_HMR_2948_REV [endoplasmic reticulum] => AMP [endoplasmic reticulum] + pentadecanoyl-CoA [endoplasmic reticulum] + PPi [endoplasmic reticulum]
   Genes: ACSL4

57. (reversible) (No2) (HMR_2948_REVNo2)
   0.0095785 prot_O95573 [extracellular] + pmet_HMR_2948_REV [endoplasmic reticulum] => AMP [endoplasmic reticulum] + pentadecanoyl-CoA [endoplasmic reticulum] + PPi [endoplasmic reticulum]
   Genes: ACSL3

58. (reversible) (No3) (HMR_2948_REVNo3)
   0.0095785 prot_P33121 [extracellular] + pmet_HMR_2948_REV [endoplasmic reticulum] => AMP [endoplasmic reticulum] + pentadecanoyl-CoA [endoplasmic reticulum] + PPi [endoplasmic reticulum]
   Genes: ACSL1

59. (No2) (HMR_2948No2)
   0.00023148 prot_O95573 [extracellular] + pmet_HMR_2948 [endoplasmic reticulum] => ATP [endoplasmic reticulum] + CoA [endoplasmic reticulum] + pentadecylic acid [endoplasmic reticulum]
   Genes: ACSL3

60. (No3) (HMR_2948No3)
   0.00023148 prot_P33121 [extracellular] + pmet_HMR_2948 [endoplasmic reticulum] => ATP [endoplasmic reticulum] + CoA [endoplasmic reticulum] + pentadecylic acid [endoplasmic reticulum]
   Genes: ACSL1

61. (arm) (arm_HMR_2949)
   AMP + palmitoyl-CoA + PPi => pmet_HMR_2949  (endoplasmic reticulum)
   Genes: ACSL4 or ACSL3 or ACSL1

62. (No1) (HMR_2949No1)
   0.00023148 prot_O60488 [extracellular] + pmet_HMR_2949 [endoplasmic reticulum] => ATP [endoplasmic reticulum] + CoA [endoplasmic reticulum] + palmitate [endoplasmic reticulum]
   Genes: ACSL4

63. (reversible) (arm) (arm_HMR_2949_REV)
   ATP + CoA + palmitate => pmet_HMR_2949_REV  (endoplasmic reticulum)
   Genes: ACSL4 or ACSL3 or ACSL1

64. (reversible) (No1) (HMR_2949_REVNo1)
   0.0095785 prot_O60488 [extracellular] + pmet_HMR_2949_REV [endoplasmic reticulum] => AMP [endoplasmic reticulum] + palmitoyl-CoA [endoplasmic reticulum] + PPi [endoplasmic reticulum]
   Genes: ACSL4

65. (reversible) (No2) (HMR_2949_REVNo2)
   0.0095785 prot_O95573 [extracellular] + pmet_HMR_2949_REV [endoplasmic reticulum] => AMP [endoplasmic reticulum] + palmitoyl-CoA [endoplasmic reticulum] + PPi [endoplasmic reticulum]
   Genes: ACSL3

66. (reversible) (No3) (HMR_2949_REVNo3)
   0.0095785 prot_P33121 [extracellular] + pmet_HMR_2949_REV [endoplasmic reticulum] => AMP [endoplasmic reticulum] + palmitoyl-CoA [endoplasmic reticulum] + PPi [endoplasmic reticulum]
   Genes: ACSL1

67. (No2) (HMR_2949No2)
   0.00023148 prot_O95573 [extracellular] + pmet_HMR_2949 [endoplasmic reticulum] => ATP [endoplasmic reticulum] + CoA [endoplasmic reticulum] + palmitate [endoplasmic reticulum]
   Genes: ACSL3

68. (No3) (HMR_2949No3)
   0.00023148 prot_P33121 [extracellular] + pmet_HMR_2949 [endoplasmic reticulum] => ATP [endoplasmic reticulum] + CoA [endoplasmic reticulum] + palmitate [endoplasmic reticulum]
   Genes: ACSL1

69. (arm) (arm_HMR_2951)
   7-hexadecenoyl-CoA + AMP + PPi => pmet_HMR_2951  (endoplasmic reticulum)
   Genes: ACSL4 or ACSL3 or ACSL1

70. (No1) (HMR_2951No1)
   0.00023148 prot_O60488 [extracellular] + pmet_HMR_2951 [endoplasmic reticulum] => 7-palmitoleic acid [endoplasmic reticulum] + ATP [endoplasmic reticulum] + CoA [endoplasmic reticulum]
   Genes: ACSL4

71. (reversible) (arm) (arm_HMR_2951_REV)
   7-palmitoleic acid + ATP + CoA => pmet_HMR_2951_REV  (endoplasmic reticulum)
   Genes: ACSL4 or ACSL3 or ACSL1

72. (reversible) (No1) (HMR_2951_REVNo1)
   0.0095785 prot_O60488 [extracellular] + pmet_HMR_2951_REV [endoplasmic reticulum] => 7-hexadecenoyl-CoA [endoplasmic reticulum] + AMP [endoplasmic reticulum] + PPi [endoplasmic reticulum]
   Genes: ACSL4

73. (reversible) (No2) (HMR_2951_REVNo2)
   0.0095785 prot_O95573 [extracellular] + pmet_HMR_2951_REV [endoplasmic reticulum] => 7-hexadecenoyl-CoA [endoplasmic reticulum] + AMP [endoplasmic reticulum] + PPi [endoplasmic reticulum]
   Genes: ACSL3

74. (reversible) (No3) (HMR_2951_REVNo3)
   0.0095785 prot_P33121 [extracellular] + pmet_HMR_2951_REV [endoplasmic reticulum] => 7-hexadecenoyl-CoA [endoplasmic reticulum] + AMP [endoplasmic reticulum] + PPi [endoplasmic reticulum]
   Genes: ACSL1

75. (No2) (HMR_2951No2)
   0.00023148 prot_O95573 [extracellular] + pmet_HMR_2951 [endoplasmic reticulum] => 7-palmitoleic acid [endoplasmic reticulum] + ATP [endoplasmic reticulum] + CoA [endoplasmic reticulum]
   Genes: ACSL3

76. (No3) (HMR_2951No3)
   0.00023148 prot_P33121 [extracellular] + pmet_HMR_2951 [endoplasmic reticulum] => 7-palmitoleic acid [endoplasmic reticulum] + ATP [endoplasmic reticulum] + CoA [endoplasmic reticulum]
   Genes: ACSL1

77. (arm) (arm_HMR_2952)
   AMP + palmitoleoyl-CoA + PPi => pmet_HMR_2952  (endoplasmic reticulum)
   Genes: ACSL4 or ACSL3 or ACSL1

78. (No1) (HMR_2952No1)
   0.00023148 prot_O60488 [extracellular] + pmet_HMR_2952 [endoplasmic reticulum] => ATP [endoplasmic reticulum] + CoA [endoplasmic reticulum] + palmitolate [endoplasmic reticulum]
   Genes: ACSL4

79. (reversible) (arm) (arm_HMR_2952_REV)
   ATP + CoA + palmitolate => pmet_HMR_2952_REV  (endoplasmic reticulum)
   Genes: ACSL4 or ACSL3 or ACSL1

80. (reversible) (No1) (HMR_2952_REVNo1)
   0.0095785 prot_O60488 [extracellular] + pmet_HMR_2952_REV [endoplasmic reticulum] => AMP [endoplasmic reticulum] + palmitoleoyl-CoA [endoplasmic reticulum] + PPi [endoplasmic reticulum]
   Genes: ACSL4

81. (reversible) (No2) (HMR_2952_REVNo2)
   0.0095785 prot_O95573 [extracellular] + pmet_HMR_2952_REV [endoplasmic reticulum] => AMP [endoplasmic reticulum] + palmitoleoyl-CoA [endoplasmic reticulum] + PPi [endoplasmic reticulum]
   Genes: ACSL3

82. (reversible) (No3) (HMR_2952_REVNo3)
   0.0095785 prot_P33121 [extracellular] + pmet_HMR_2952_REV [endoplasmic reticulum] => AMP [endoplasmic reticulum] + palmitoleoyl-CoA [endoplasmic reticulum] + PPi [endoplasmic reticulum]
   Genes: ACSL1

83. (No2) (HMR_2952No2)
   0.00023148 prot_O95573 [extracellular] + pmet_HMR_2952 [endoplasmic reticulum] => ATP [endoplasmic reticulum] + CoA [endoplasmic reticulum] + palmitolate [endoplasmic reticulum]
   Genes: ACSL3

84. (No3) (HMR_2952No3)
   0.00023148 prot_P33121 [extracellular] + pmet_HMR_2952 [endoplasmic reticulum] => ATP [endoplasmic reticulum] + CoA [endoplasmic reticulum] + palmitolate [endoplasmic reticulum]
   Genes: ACSL1

85. (arm) (arm_HMR_2954)
   AMP + heptadecanoyl-CoA + PPi => pmet_HMR_2954  (endoplasmic reticulum)
   Genes: ACSL4 or ACSL3 or ACSL1

86. (No1) (HMR_2954No1)
   0.00023148 prot_O60488 [extracellular] + pmet_HMR_2954 [endoplasmic reticulum] => ATP [endoplasmic reticulum] + CoA [endoplasmic reticulum] + margaric acid [endoplasmic reticulum]
   Genes: ACSL4

87. (reversible) (arm) (arm_HMR_2954_REV)
   ATP + CoA + margaric acid => pmet_HMR_2954_REV  (endoplasmic reticulum)
   Genes: ACSL4 or ACSL3 or ACSL1

88. (reversible) (No1) (HMR_2954_REVNo1)
   0.0095785 prot_O60488 [extracellular] + pmet_HMR_2954_REV [endoplasmic reticulum] => AMP [endoplasmic reticulum] + heptadecanoyl-CoA [endoplasmic reticulum] + PPi [endoplasmic reticulum]
   Genes: ACSL4

89. (reversible) (No2) (HMR_2954_REVNo2)
   0.0095785 prot_O95573 [extracellular] + pmet_HMR_2954_REV [endoplasmic reticulum] => AMP [endoplasmic reticulum] + heptadecanoyl-CoA [endoplasmic reticulum] + PPi [endoplasmic reticulum]
   Genes: ACSL3

90. (reversible) (No3) (HMR_2954_REVNo3)
   0.0095785 prot_P33121 [extracellular] + pmet_HMR_2954_REV [endoplasmic reticulum] => AMP [endoplasmic reticulum] + heptadecanoyl-CoA [endoplasmic reticulum] + PPi [endoplasmic reticulum]
   Genes: ACSL1

91. (No2) (HMR_2954No2)
   0.00023148 prot_O95573 [extracellular] + pmet_HMR_2954 [endoplasmic reticulum] => ATP [endoplasmic reticulum] + CoA [endoplasmic reticulum] + margaric acid [endoplasmic reticulum]
   Genes: ACSL3

92. (No3) (HMR_2954No3)
   0.00023148 prot_P33121 [extracellular] + pmet_HMR_2954 [endoplasmic reticulum] => ATP [endoplasmic reticulum] + CoA [endoplasmic reticulum] + margaric acid [endoplasmic reticulum]
   Genes: ACSL1

93. (arm) (arm_HMR_2955)
   (10Z)-heptadecenoic acid + ATP + CoA => pmet_HMR_2955  (endoplasmic reticulum)
   Genes: ACSL4 or ACSL3 or ACSL1

94. (No1) (HMR_2955No1)
   0.0095785 prot_O60488 [extracellular] + pmet_HMR_2955 [endoplasmic reticulum] => (10Z)-heptadecenoyl-CoA [endoplasmic reticulum] + AMP [endoplasmic reticulum] + PPi [endoplasmic reticulum]
   Genes: ACSL4

95. (reversible) (arm) (arm_HMR_2955_REV)
   (10Z)-heptadecenoyl-CoA + AMP + PPi => pmet_HMR_2955_REV  (endoplasmic reticulum)
   Genes: ACSL4 or ACSL3 or ACSL1

96. (reversible) (No1) (HMR_2955_REVNo1)
   0.00023148 prot_O60488 [extracellular] + pmet_HMR_2955_REV [endoplasmic reticulum] => (10Z)-heptadecenoic acid [endoplasmic reticulum] + ATP [endoplasmic reticulum] + CoA [endoplasmic reticulum]
   Genes: ACSL4

97. (reversible) (No2) (HMR_2955_REVNo2)
   0.00023148 prot_O95573 [extracellular] + pmet_HMR_2955_REV [endoplasmic reticulum] => (10Z)-heptadecenoic acid [endoplasmic reticulum] + ATP [endoplasmic reticulum] + CoA [endoplasmic reticulum]
   Genes: ACSL3

98. (reversible) (No3) (HMR_2955_REVNo3)
   0.00023148 prot_P33121 [extracellular] + pmet_HMR_2955_REV [endoplasmic reticulum] => (10Z)-heptadecenoic acid [endoplasmic reticulum] + ATP [endoplasmic reticulum] + CoA [endoplasmic reticulum]
   Genes: ACSL1

99. (No2) (HMR_2955No2)
   0.0095785 prot_O95573 [extracellular] + pmet_HMR_2955 [endoplasmic reticulum] => (10Z)-heptadecenoyl-CoA [endoplasmic reticulum] + AMP [endoplasmic reticulum] + PPi [endoplasmic reticulum]
   Genes: ACSL3

100. (No3) (HMR_2955No3)
   0.0095785 prot_P33121 [extracellular] + pmet_HMR_2955 [endoplasmic reticulum] => (10Z)-heptadecenoyl-CoA [endoplasmic reticulum] + AMP [endoplasmic reticulum] + PPi [endoplasmic reticulum]
   Genes: ACSL1

101. (arm) (arm_HMR_2956)
   9-heptadecenoyl-CoA + AMP + PPi => pmet_HMR_2956  (endoplasmic reticulum)
   Genes: ACSL4 or ACSL3 or ACSL1

102. (No1) (HMR_2956No1)
   0.00023148 prot_O60488 [extracellular] + pmet_HMR_2956 [endoplasmic reticulum] => 9-heptadecylenic acid [endoplasmic reticulum] + ATP [endoplasmic reticulum] + CoA [endoplasmic reticulum]
   Genes: ACSL4

103. (reversible) (arm) (arm_HMR_2956_REV)
   9-heptadecylenic acid + ATP + CoA => pmet_HMR_2956_REV  (endoplasmic reticulum)
   Genes: ACSL4 or ACSL3 or ACSL1

104. (reversible) (No1) (HMR_2956_REVNo1)
   0.0095785 prot_O60488 [extracellular] + pmet_HMR_2956_REV [endoplasmic reticulum] => 9-heptadecenoyl-CoA [endoplasmic reticulum] + AMP [endoplasmic reticulum] + PPi [endoplasmic reticulum]
   Genes: ACSL4

105. (reversible) (No2) (HMR_2956_REVNo2)
   0.0095785 prot_O95573 [extracellular] + pmet_HMR_2956_REV [endoplasmic reticulum] => 9-heptadecenoyl-CoA [endoplasmic reticulum] + AMP [endoplasmic reticulum] + PPi [endoplasmic reticulum]
   Genes: ACSL3

106. (reversible) (No3) (HMR_2956_REVNo3)
   0.0095785 prot_P33121 [extracellular] + pmet_HMR_2956_REV [endoplasmic reticulum] => 9-heptadecenoyl-CoA [endoplasmic reticulum] + AMP [endoplasmic reticulum] + PPi [endoplasmic reticulum]
   Genes: ACSL1

107. (No2) (HMR_2956No2)
   0.00023148 prot_O95573 [extracellular] + pmet_HMR_2956 [endoplasmic reticulum] => 9-heptadecylenic acid [endoplasmic reticulum] + ATP [endoplasmic reticulum] + CoA [endoplasmic reticulum]
   Genes: ACSL3

108. (No3) (HMR_2956No3)
   0.00023148 prot_P33121 [extracellular] + pmet_HMR_2956 [endoplasmic reticulum] => 9-heptadecylenic acid [endoplasmic reticulum] + ATP [endoplasmic reticulum] + CoA [endoplasmic reticulum]
   Genes: ACSL1

109. (arm) (arm_HMR_2957)
   AMP + PPi + stearoyl-CoA => pmet_HMR_2957  (endoplasmic reticulum)
   Genes: ACSL4 or ACOT2 or ACSL3 or ACSL1

110. (No1) (HMR_2957No1)
   0.00023148 prot_O60488 [extracellular] + pmet_HMR_2957 [endoplasmic reticulum] => ATP [endoplasmic reticulum] + CoA [endoplasmic reticulum] + stearate [endoplasmic reticulum]
   Genes: ACSL4

111. (reversible) (arm) (arm_HMR_2957_REV)
   ATP + CoA + stearate => pmet_HMR_2957_REV  (endoplasmic reticulum)
   Genes: ACSL4 or ACOT2 or ACSL3 or ACSL1

112. (reversible) (No1) (HMR_2957_REVNo1)
   0.0095785 prot_O60488 [extracellular] + pmet_HMR_2957_REV [endoplasmic reticulum] => AMP [endoplasmic reticulum] + PPi [endoplasmic reticulum] + stearoyl-CoA [endoplasmic reticulum]
   Genes: ACSL4

113. (reversible) (No2) (HMR_2957_REVNo2)
   8.4175e-07 prot_P49753 [extracellular] + pmet_HMR_2957_REV [endoplasmic reticulum] => AMP [endoplasmic reticulum] + PPi [endoplasmic reticulum] + stearoyl-CoA [endoplasmic reticulum]
   Genes: ACOT2

114. (reversible) (No3) (HMR_2957_REVNo3)
   0.0095785 prot_O95573 [extracellular] + pmet_HMR_2957_REV [endoplasmic reticulum] => AMP [endoplasmic reticulum] + PPi [endoplasmic reticulum] + stearoyl-CoA [endoplasmic reticulum]
   Genes: ACSL3

115. (reversible) (No4) (HMR_2957_REVNo4)
   0.0095785 prot_P33121 [extracellular] + pmet_HMR_2957_REV [endoplasmic reticulum] => AMP [endoplasmic reticulum] + PPi [endoplasmic reticulum] + stearoyl-CoA [endoplasmic reticulum]
   Genes: ACSL1

116. (No2) (HMR_2957No2)
   0.01462 prot_P49753 [extracellular] + pmet_HMR_2957 [endoplasmic reticulum] => ATP [endoplasmic reticulum] + CoA [endoplasmic reticulum] + stearate [endoplasmic reticulum]
   Genes: ACOT2

117. (No3) (HMR_2957No3)
   0.00023148 prot_O95573 [extracellular] + pmet_HMR_2957 [endoplasmic reticulum] => ATP [endoplasmic reticulum] + CoA [endoplasmic reticulum] + stearate [endoplasmic reticulum]
   Genes: ACSL3

118. (No4) (HMR_2957No4)
   0.00023148 prot_P33121 [extracellular] + pmet_HMR_2957 [endoplasmic reticulum] => ATP [endoplasmic reticulum] + CoA [endoplasmic reticulum] + stearate [endoplasmic reticulum]
   Genes: ACSL1

119. (arm) (arm_HMR_2961)
   (9E)-octadecenoyl-CoA + AMP + PPi => pmet_HMR_2961  (endoplasmic reticulum)
   Genes: ACSL4 or ACSL3 or ACSL1

120. (No1) (HMR_2961No1)
   0.00023148 prot_O60488 [extracellular] + pmet_HMR_2961 [endoplasmic reticulum] => ATP [endoplasmic reticulum] + CoA [endoplasmic reticulum] + elaidate [endoplasmic reticulum]
   Genes: ACSL4

121. (reversible) (arm) (arm_HMR_2961_REV)
   ATP + CoA + elaidate => pmet_HMR_2961_REV  (endoplasmic reticulum)
   Genes: ACSL4 or ACSL3 or ACSL1

122. (reversible) (No1) (HMR_2961_REVNo1)
   0.0095785 prot_O60488 [extracellular] + pmet_HMR_2961_REV [endoplasmic reticulum] => (9E)-octadecenoyl-CoA [endoplasmic reticulum] + AMP [endoplasmic reticulum] + PPi [endoplasmic reticulum]
   Genes: ACSL4

123. (reversible) (No2) (HMR_2961_REVNo2)
   0.0095785 prot_O95573 [extracellular] + pmet_HMR_2961_REV [endoplasmic reticulum] => (9E)-octadecenoyl-CoA [endoplasmic reticulum] + AMP [endoplasmic reticulum] + PPi [endoplasmic reticulum]
   Genes: ACSL3

124. (reversible) (No3) (HMR_2961_REVNo3)
   0.0095785 prot_P33121 [extracellular] + pmet_HMR_2961_REV [endoplasmic reticulum] => (9E)-octadecenoyl-CoA [endoplasmic reticulum] + AMP [endoplasmic reticulum] + PPi [endoplasmic reticulum]
   Genes: ACSL1

125. (No2) (HMR_2961No2)
   0.00023148 prot_O95573 [extracellular] + pmet_HMR_2961 [endoplasmic reticulum] => ATP [endoplasmic reticulum] + CoA [endoplasmic reticulum] + elaidate [endoplasmic reticulum]
   Genes: ACSL3

126. (No3) (HMR_2961No3)
   0.00023148 prot_P33121 [extracellular] + pmet_HMR_2961 [endoplasmic reticulum] => ATP [endoplasmic reticulum] + CoA [endoplasmic reticulum] + elaidate [endoplasmic reticulum]
   Genes: ACSL1

127. (arm) (arm_HMR_2962)
   (13Z)-octadecenoic acid + ATP + CoA => pmet_HMR_2962  (endoplasmic reticulum)
   Genes: ACSL4 or ACSL3 or ACSL1

128. (No1) (HMR_2962No1)
   0.0095785 prot_O60488 [extracellular] + pmet_HMR_2962 [endoplasmic reticulum] => (13Z)-octadecenoyl-CoA [endoplasmic reticulum] + AMP [endoplasmic reticulum] + PPi [endoplasmic reticulum]
   Genes: ACSL4

129. (reversible) (arm) (arm_HMR_2962_REV)
   (13Z)-octadecenoyl-CoA + AMP + PPi => pmet_HMR_2962_REV  (endoplasmic reticulum)
   Genes: ACSL4 or ACSL3 or ACSL1

130. (reversible) (No1) (HMR_2962_REVNo1)
   0.00023148 prot_O60488 [extracellular] + pmet_HMR_2962_REV [endoplasmic reticulum] => (13Z)-octadecenoic acid [endoplasmic reticulum] + ATP [endoplasmic reticulum] + CoA [endoplasmic reticulum]
   Genes: ACSL4

131. (reversible) (No2) (HMR_2962_REVNo2)
   0.00023148 prot_O95573 [extracellular] + pmet_HMR_2962_REV [endoplasmic reticulum] => (13Z)-octadecenoic acid [endoplasmic reticulum] + ATP [endoplasmic reticulum] + CoA [endoplasmic reticulum]
   Genes: ACSL3

132. (reversible) (No3) (HMR_2962_REVNo3)
   0.00023148 prot_P33121 [extracellular] + pmet_HMR_2962_REV [endoplasmic reticulum] => (13Z)-octadecenoic acid [endoplasmic reticulum] + ATP [endoplasmic reticulum] + CoA [endoplasmic reticulum]
   Genes: ACSL1

133. (No2) (HMR_2962No2)
   0.0095785 prot_O95573 [extracellular] + pmet_HMR_2962 [endoplasmic reticulum] => (13Z)-octadecenoyl-CoA [endoplasmic reticulum] + AMP [endoplasmic reticulum] + PPi [endoplasmic reticulum]
   Genes: ACSL3

134. (No3) (HMR_2962No3)
   0.0095785 prot_P33121 [extracellular] + pmet_HMR_2962 [endoplasmic reticulum] => (13Z)-octadecenoyl-CoA [endoplasmic reticulum] + AMP [endoplasmic reticulum] + PPi [endoplasmic reticulum]
   Genes: ACSL1

135. (arm) (arm_HMR_2963)
   AMP + cis-vaccenoyl-CoA + PPi => pmet_HMR_2963  (endoplasmic reticulum)
   Genes: ACSL4 or ACSL3 or ACSL1

136. (No1) (HMR_2963No1)
   0.00023148 prot_O60488 [extracellular] + pmet_HMR_2963 [endoplasmic reticulum] => ATP [endoplasmic reticulum] + cis-vaccenic acid [endoplasmic reticulum] + CoA [endoplasmic reticulum]
   Genes: ACSL4

137. (reversible) (arm) (arm_HMR_2963_REV)
   ATP + cis-vaccenic acid + CoA => pmet_HMR_2963_REV  (endoplasmic reticulum)
   Genes: ACSL4 or ACSL3 or ACSL1

138. (reversible) (No1) (HMR_2963_REVNo1)
   0.0095785 prot_O60488 [extracellular] + pmet_HMR_2963_REV [endoplasmic reticulum] => AMP [endoplasmic reticulum] + cis-vaccenoyl-CoA [endoplasmic reticulum] + PPi [endoplasmic reticulum]
   Genes: ACSL4

139. (reversible) (No2) (HMR_2963_REVNo2)
   0.0095785 prot_O95573 [extracellular] + pmet_HMR_2963_REV [endoplasmic reticulum] => AMP [endoplasmic reticulum] + cis-vaccenoyl-CoA [endoplasmic reticulum] + PPi [endoplasmic reticulum]
   Genes: ACSL3

140. (reversible) (No3) (HMR_2963_REVNo3)
   0.0095785 prot_P33121 [extracellular] + pmet_HMR_2963_REV [endoplasmic reticulum] => AMP [endoplasmic reticulum] + cis-vaccenoyl-CoA [endoplasmic reticulum] + PPi [endoplasmic reticulum]
   Genes: ACSL1

141. (No2) (HMR_2963No2)
   0.00023148 prot_O95573 [extracellular] + pmet_HMR_2963 [endoplasmic reticulum] => ATP [endoplasmic reticulum] + cis-vaccenic acid [endoplasmic reticulum] + CoA [endoplasmic reticulum]
   Genes: ACSL3

142. (No3) (HMR_2963No3)
   0.00023148 prot_P33121 [extracellular] + pmet_HMR_2963 [endoplasmic reticulum] => ATP [endoplasmic reticulum] + cis-vaccenic acid [endoplasmic reticulum] + CoA [endoplasmic reticulum]
   Genes: ACSL1

143. (arm) (arm_HMR_2964)
   (6Z,9Z)-octadecadienoic acid + ATP + CoA => pmet_HMR_2964  (endoplasmic reticulum)
   Genes: ACSL4 or ACSL3 or ACSL1

144. (No1) (HMR_2964No1)
   0.0095785 prot_O60488 [extracellular] + pmet_HMR_2964 [endoplasmic reticulum] => (6Z,9Z)-octadecadienoyl-CoA [endoplasmic reticulum] + AMP [endoplasmic reticulum] + PPi [endoplasmic reticulum]
   Genes: ACSL4

145. (reversible) (arm) (arm_HMR_2964_REV)
   (6Z,9Z)-octadecadienoyl-CoA + AMP + PPi => pmet_HMR_2964_REV  (endoplasmic reticulum)
   Genes: ACSL4 or ACSL3 or ACSL1

146. (reversible) (No1) (HMR_2964_REVNo1)
   0.00023148 prot_O60488 [extracellular] + pmet_HMR_2964_REV [endoplasmic reticulum] => (6Z,9Z)-octadecadienoic acid [endoplasmic reticulum] + ATP [endoplasmic reticulum] + CoA [endoplasmic reticulum]
   Genes: ACSL4

147. (reversible) (No2) (HMR_2964_REVNo2)
   0.00023148 prot_O95573 [extracellular] + pmet_HMR_2964_REV [endoplasmic reticulum] => (6Z,9Z)-octadecadienoic acid [endoplasmic reticulum] + ATP [endoplasmic reticulum] + CoA [endoplasmic reticulum]
   Genes: ACSL3

148. (reversible) (No3) (HMR_2964_REVNo3)
   0.00023148 prot_P33121 [extracellular] + pmet_HMR_2964_REV [endoplasmic reticulum] => (6Z,9Z)-octadecadienoic acid [endoplasmic reticulum] + ATP [endoplasmic reticulum] + CoA [endoplasmic reticulum]
   Genes: ACSL1

149. (No2) (HMR_2964No2)
   0.0095785 prot_O95573 [extracellular] + pmet_HMR_2964 [endoplasmic reticulum] => (6Z,9Z)-octadecadienoyl-CoA [endoplasmic reticulum] + AMP [endoplasmic reticulum] + PPi [endoplasmic reticulum]
   Genes: ACSL3